Sphingolipid metabolism in Lactobacillus reuteri (strain JCM 1112)
Subsystem of Path2Models BMID000000141335, a genome-scale metabolic model of Lactobacillus reuteri (strain JCM 1112). It holds 3 reactions and 3 genes.
The model assigns no subsystems; reactions are grouped by the KEGG pathway of their KEGG reaction, so a group may be only a fragment of its pathway. Arrows are two-way because the pipeline did not curate directions.

1. Digalactosylceramide galactohydrolase (MNXR54757_i), EC 3.2.1.22
   H2O + lactosyl-N-acylsphingosine <=> D-galactosyl-N-acylsphingosine + D-galactopyranose  (intracellular)
   Genes: LAR_0857

2. R06099 (MNXR59478_i), EC 3.2.1.23
   H2O + lactosyl-N-acylsphingosine <=> beta-D-glucosyl-(1<->1)-ceramide + D-galactopyranose  (intracellular)
   Genes: LAR_0276 or LAR_0277

3. UDP-galactose:beta-D-glucosyl-(1<->1)-ceramide beta-1,4-galactosyltransferase (MNXR57570_i), EC 2.4.1.274, 2.4.1.275
   H(+) + UDP + lactosyl-N-acylsphingosine <=> beta-D-glucosyl-(1<->1)-ceramide + UDP-alpha-D-galactose  (intracellular)
   Genes: LAR_0276 or LAR_0277

Genes: LAR_0857, LAR_0276, LAR_0277